SRR9275128.asm1 (Gibbons-Lab/2021_microbiome_course_data): Xylan Metabolism
Organism: an organism or community that the file does not name
4 reactions and 2 genes.
The model file names no subsystems; reactions are grouped by the subsystem or pathway that their identifiers have in BiGG, VMH, KEGG or MetaCyc, so a group may be only a fragment of its pathway.

1. Alpha-glucuronidase, de-branching xylan (GLCURS1)
   H2O + Xylan (4 backbone units, 1 glcur side chain) ⇌ D-Glucuronate + Xylotetraose  (cytosol)

2. Exo-xylosidase (XYLOS1)
   3 H2O + Xylotetraose ⇌ 4 D-Xylose  (cytosol)
   Genes: k141_106_14 or k141_39_71

3. Exo-xylosidase (XYLOS2)
   2 H2O + Xylotriose ⇌ 3 D-Xylose  (cytosol)
   Genes: k141_106_14 or k141_39_71

4. Exo-xylosidase (XYLOS3)
   H2O + Xylobiose ⇌ 2 D-Xylose  (cytosol)
   Genes: k141_106_14 or k141_39_71

Genes: k141_106_14, k141_39_71